Benzoxazinoid biosynthesis in Spirochaeta thermophila (strain ATCC 49972 / DSM 6192 / RI 19.B1)
Subsystem of Path2Models BMID000000140398, a genome-scale metabolic model of Spirochaeta thermophila (strain ATCC 49972 / DSM 6192 / RI 19.B1). It holds 1 reaction and 4 genes.
The model assigns no subsystems; reactions are grouped by the KEGG pathway of their KEGG reaction, so a group may be only a fragment of its pathway. Arrows are two-way because the pipeline did not curate directions.

reaction | equation | compartment | EC | gene rule | PMID
(1S,2R)-1-C-(indol-3-yl)glycerol 3-phosphate D-glyceraldehyde-3-phosphate-lyase | indole + D-glyceraldehyde 3-phosphate ⇌ (1S,2R)-1-C-(indol-3-yl)glycerol 3-phosphate(2-) | intracellular | 4.1.2.8, 4.2.1.20 | STHERM_c01850 or MetaCyc_GI3Y_185_MONOMER or MetaCyc_GI3Y_184_MONOMER or MetaCyc_GI3Y_1875_MONOMER | -

Genes: STHERM_c01850, MetaCyc_GI3Y_185_MONOMER, MetaCyc_GI3Y_184_MONOMER, MetaCyc_GI3Y_1875_MONOMER